Model Exported from COBRA Toolbox (emilpaulitz/PCM), a genome-scale metabolic model of an organism or community that the file does not name: subsystems with one or two reactions

THF recycling
- Adenosine 5-triphosphate + Formate + 5,6,7,8-Tetrahydrofolate => Adenosine 5-diphosphate + Orthophosphate + 10-Formyltetrahydrofolate in the chloroplast. For-THF ligase (EC 6.3.4.3), no gene assigned.

PRPP synthesis
- Adenosine 5-triphosphate + D-Ribose 5-phosphate => Adenosine 5-monophosphate + H+, proton + 5-Phosphoribosyl 1-pyrophosphate in the chloroplast. R5P diphosphokinase (EC 2.7.6.1), encoded by ATZin9_1G19610 or ATZin9_1G38710 or ATZin9_2G35600 or ATZin9_2G44610.

pyruvate decarboxylation
- (R)-N6-lipoyl-L-lysyl-[protein] + 2-(alpha-Hydroxyethyl)thiamine diphosphate => ThPP, Thiamine pyrophosphate + (R)-N6-(S8-acetyldihydrolipoyl)-L-lysine residue in the chloroplast. Pyr dehydrogenase (EC 1.2.4.1), encoded by ATZin9_1G10090 or ATZin9_1G36760 or ATZin9_2G34840.
- CoA + (R)-N6-(S8-acetyldihydrolipoyl)-L-lysine residue <=> [FA0705] CoA 2:0 [Acetyl coenzyme A] + (R)-N6-dihydrolipoyl-L-lysyl-(protein) in the chloroplast. DHL acetyltransferase (EC 2.3.1.12), encoded by ATZin9_1G40270 or ATZin9_3G34730.

lysophosphatidic acid synthesis, chloroplast
- sn-Glycerol 3-phosphate [chloroplast] + [FA0706] 16:0-acp [Hexadecanoyl-[acyl-carrier-protein]] [chloroplast] => holo-[acyl-carrier-protein] [chloroplast] + [GP1005] LPA(16:0/0:0) [chloroplastMembrane]. glycerol 3-phosphate acyltransferase (EC 2.3.1.15), encoded by ATZin9_1G38540. PMID 16774646.
- sn-Glycerol 3-phosphate [chloroplast] + [FA0706] 18:1(9Z)-acp [Oleoyl-(acyl-carrier-protein)] [chloroplast] => holo-[acyl-carrier-protein] [chloroplast] + [GP1005] LPA(18:1(9Z)/0:0), prokaryotic [chloroplastMembrane]. glycerol 3-phosphate acyltransferase (EC 2.3.1.15), encoded by ATZin9_1G38540. PMID 16774646.

phosphatidic acid synthesis, chloroplast
- [FA0706] 16:0-acp [Hexadecanoyl-[acyl-carrier-protein]] [chloroplast] + [GP1005] LPA(16:0/0:0) [chloroplastMembrane] => holo-[acyl-carrier-protein] [chloroplast] + [GP1001] PA(16:0/16:0) [chloroplastMembrane]. 1-acyl-sn-glycerol-3-phosphate acyltransferase (EC 2.3.1.n4), encoded by ATZin9_4G38040. PMID 15169931.
- [FA0706] 16:0-acp [Hexadecanoyl-[acyl-carrier-protein]] [chloroplast] + [GP1005] LPA(18:1(9Z)/0:0), prokaryotic [chloroplastMembrane] => holo-[acyl-carrier-protein] [chloroplast] + [GP1001] PA(18:1(9Z)/16:0), prokaryotic [chloroplastMembrane]. 1-acyl-sn-glycerol-3-phosphate acyltransferase (EC 2.3.1.n4), encoded by ATZin9_4G38040. PMID 15169931.

CDP-diacylglycerol synthesis, chloroplast
- Cytidine triphosphate [chloroplast] + H+, proton [chloroplast] + [GP1001] PA(18:1(9Z)/16:0), prokaryotic [chloroplastMembrane] => Diphosphate, Pyrophosphate [chloroplast] + [GP1301] CDP-DG(18:1(9Z)/16:0), prokaryotic [chloroplastMembrane]. CDP-diacylglycerol synthase (EC 2.7.7.41), encoded by ATZin9_2G45220 or ATZin9_3G55560.

phosphatidylglycerophosphate synthesis, chloroplast
- sn-Glycerol 3-phosphate [chloroplast] + [GP1301] CDP-DG(18:1(9Z)/16:0), prokaryotic [chloroplastMembrane] => Cytidine 5-monophosphate [chloroplast] + H+, proton [chloroplast] + [GP0501] PGP(18:1(9Z)/16:0), prokaryotic [chloroplastMembrane]. phosphatidylglycerol-phosphate synthase (EC 2.7.8.5), encoded by ATZin9_2G39330.

sulfolipid synthesis, eukaryotic pathway
- UDP-6-sulfoquinovose [chloroplast] + [GL0201] DG(16:0/18:2(9Z,12Z)), eukaryotic [chloroplastMembrane] => Uridine diphosphate [chloroplast] + H+, proton [chloroplast] + [GL0501] SQDG(16:0/18:2(9Z,12Z)), eukaryotic [chloroplastMembrane]. sulfoquinovosyl transferase (EC 2.4.1.-), encoded by ATZin9_5G10220.
- O2, oxygen [chloroplast] + 2 H+, proton [chloroplast] + 2 Reduced ferredoxin [chloroplast] + [GL0501] SQDG(16:0/18:2(9Z,12Z)), eukaryotic [chloroplastMembrane] => 2 H2O, water [chloroplast] + 2 Oxidized ferredoxin [chloroplast] + [GL0501] SQDG(16:0/18:3(9Z,12Z,15Z)), eukaryotic [chloroplastMembrane]. sn-2 acyl-lipid omega-3 desaturase, chloroplastic (EC 1.14.19.35), encoded by ATZin9_3G20040 or ATZin9_5G14350. PMID 15545277.

lipid remodeling, heat shock stress
- H2O, water [chloroplast] + [GL0501] MGDG(18:3(9Z,12Z,15Z)/18:3(9Z,12Z,15Z)) [chloroplastMembrane] => H+, proton [chloroplast] + [FA0101] FA 18:3(9Z,12Z,15Z) [chloroplastMembrane] + [GL0401] MGMG(0:0/18:3(9Z,12Z,15Z)) [chloroplast]. heat Inducible Lipase (EC 3.1.1.-), no gene assigned.

Salicylic acid biosynthesis
- 2 H+, proton + Chorismate <=> Isochorismate in the chloroplast. chorismate hydroxymutase (EC 5.4.4.2), encoded by At1g18870 or At1g74710.
- Isochorismate [chloroplast] => Isochorismate [cytosol]. Isochorismate transporter, precursor for SA production, no gene assigned.

MetaCyc:trehalose biosynthesis I
- UDP-Glucose + D-Glucose 6-phosphate => Uridine diphosphate + H+, proton + alpha,alpha'-Trehalose 6-phosphate in the chloroplast. UDP-glucose:D-glucose-6-phosphate 1-alpha-D-glucosyltransferase (EC 2.4.1.15), encoded by Potri.001G139500 or Potri.006G175500 or Potri.015G074000 or Potri.010G104500 or Potri.018G097700 or Potri.008G136500 or Potri.012G078500 or Potri.011G070900 or Potri.003G094500 or Potri.004G061500 or Potri.001G383600 or Potri.011G103900 or Potri.004G064600. Evidence and GPR from Uniprot or BRENDA
- H2O, water + alpha,alpha'-Trehalose 6-phosphate => Orthophosphate + 2 H+, proton + alpha,alpha-Trehalose in the chloroplast. trehalose-6-phosphate phosphohydrolase (EC 3.1.3.12), encoded by A0AAN7RLJ0. Imported from aragem model, gpr from Uniprot

MetaCyc:acetyl-CoA biosynthesis from citrate
- Adenosine 5-triphosphate + CoA + Citrate => Adenosine 5-diphosphate + Orthophosphate + [FA0705] CoA 2:0 [Acetyl coenzyme A] + Oxaloacetate in the chloroplast. acetyl-CoA:oxaloacetate C-acetyltransferase [(pro-S)-carboxymethyl-forming, ADP-phosphorylating] (EC 2.3.3.8), no gene assigned. Imported from aragem model, gpr from Uniprot

Ascorbate and aldarate metabolism
- 2 Glutathione + Dehydroascorbate => Ascorbate + Glutathione disulfide in the chloroplast. glutathione:dehydroascorbate oxidoreductase (EC 1.8.5.1), encoded by At5g16710. Imported from aragem model, gpr from Uniprot
- O2, oxygen + 2 Ascorbate => 2 H2O, water + 2 Dehydroascorbate in the chloroplast. L-ascorbate:oxygen oxidoreductase (EC 1.10.3.3), no gene assigned. Imported from aragem model, gpr from Uniprot

MetaCyc:NADH repair (eukaryotes)
- Adenosine 5-triphosphate + (6S)-6beta-Hydroxy-1,4,5,6-tetrahydronicotinamide-adenine dinucleotide => NADH + Adenosine 5-diphosphate + Orthophosphate + 3 H+, proton in the chloroplast. (6S)-6beta-hydroxy-1,4,5,6-tetrahydronicotinamide-adenine dinucleotide hydro-lyase (ATP-hydrolysing, NADH-forming) (EC 4.2.1.93), encoded by At5g19150. Evidence and GPR from Uniprot or BRENDA

MetaCyc:NADPH repair (eukaryotes)
- Adenosine 5-triphosphate + (6S)-6beta-Hydroxy-1,4,5,6-tetrahydronicotinamide-adenine dinucleotide phosphate => NADPH + Adenosine 5-diphosphate + Orthophosphate + H+, proton in the chloroplast. (6S)-6beta-hydroxy-1,4,5,6-tetrahydronicotinamide-adenine-dinucleotide-phosphate hydro-lyase (ATP-hydrolysing; NADPH-forming) (EC 4.2.1.93), encoded by At5g19150. Evidence and GPR from Uniprot or BRENDA

MetaCyc:urea degradation II
- H2O, water + 2 H+, proton + Urea => CO2, carbon dioxide + 2 Ammonia in the chloroplast. urea amidohydrolase (EC 3.5.1.5), encoded by Potri.008G177900. Evidence and GPR from Uniprot or BRENDA